pyruvate decarboxylation to acetyl CoA in an organism or community that the file does not name
Subsystem of filtered-Reactions.tbl (DriesClose/Validation-PaRMMoSaHN), a genome-scale metabolic model of an organism or community that the file does not name. It holds 11 reactions and 9 genes.

1. pyruvate:NAD+ 2-oxidoreductase (CoA-acetylating), EC 1.8.1.4, 1.6.4.3
   Pyruvate + NAD + CoA -> CO2 + NADH + Acetyl-CoA  (cytosol)
   Genes: (MAHDIM_00660 and MAHDIM_00665) or MAHDIM_00650 or MAHDIM_00655 or MAHDIM_11785

2. acetyl-CoA:enzyme N6-(dihydrolipoyl)lysine S-acetyltransferase, EC 2.3.1.12
   Acetyl-CoA + Dihydrolipoamide <-> CoA + S-Acetyldihydrolipoamide  (cytosol)
   Genes: MAHDIM_00655

3. 2-(alpha-Hydroxyethyl)thiamine diphosphate:lipoamide, EC 1.2.4.1
   2-Hydroxyethyl-ThPP + Lipoamide <-> TPP + S-Acetyldihydrolipoamide  (cytosol)
   Genes: MAHDIM_00660 and MAHDIM_00665

4. pyruvate:thiamin diphosphate acetaldehydetransferase (decarboxylating), EC 2.2.1.6, 4.1.3.18
   H+ + Pyruvate + TPP -> CO2 + 2-Hydroxyethyl-ThPP  (cytosol)
   Genes: MAHDIM_00660 and (MAHDIM_00665 or MAHDIM_06900) and (MAHDIM_06735 or MAHDIM_06895 or MAHDIM_11745)

5. glycine synthase, EC 1.8.1.4, 1.6.4.3
   NAD + Glycine + Tetrahydrofolate -> CO2 + NADH + NH3 + 5-10-Methylenetetrahydrofolate  (cytosol)
   Genes: MAHDIM_00650 or MAHDIM_11785

6. Dihydrolipoamide:NAD+ oxidoreductase, EC 1.8.1.4, 1.6.4.3
   NAD + Dihydrolipoamide <-> H+ + NADH + Lipoamide  (cytosol)
   Genes: MAHDIM_00650 or MAHDIM_11785

7. pyruvate:[dihydrolipoyllysine-residue acetyltransferase]-lipoyllysine 2-oxidoreductase (decarboxylating, acceptor-acetylating), EC 1.2.4.1
   H+ + Pyruvate + Lipoamide -> CO2 + S-Acetyldihydrolipoamide  (cytosol)
   Genes: MAHDIM_00660 and MAHDIM_00665

8. 2-oxoadipate dehydrogenase complex, EC 1.8.1.4, 1.6.4.3
   H+ + NAD + CoA + 2-Oxoadipate -> CO2 + NADH + Glutaryl-CoA  (cytosol)
   Genes: MAHDIM_00650 or MAHDIM_00655 or MAHDIM_11785

9. dihydrolipoylprotein:NAD+ oxidoreductase, EC 1.8.1.4, 1.6.4.3
   NAD + Dihydrolipolprotein <-> H+ + NADH + Lipoylprotein  (cytosol)
   Genes: MAHDIM_00650 or MAHDIM_11785

10. 2-Oxoglutarate dehydrogenase complex, EC 1.8.1.4, 1.6.4.3
   NAD + 2-Oxoglutarate + CoA -> CO2 + NADH + Succinyl-CoA  (cytosol)
   Genes: MAHDIM_00650 or MAHDIM_00655 or MAHDIM_11785

11. enzyme N6-(dihydrolipoyl)lysine:NAD+ oxidoreductase, EC 1.8.1.4, 1.6.4.3
   NAD + Dihydrolipoamide-E <-> H+ + NADH + Enzyme N6-(lipoyl)lysine  (cytosol)
   Genes: MAHDIM_00650 or MAHDIM_11785